SRR9222289.asm1 (Gibbons-Lab/2021_microbiome_course_data): Reactions with no subsystem
Organism: an organism or community that the file does not name
45 reactions and 32 genes.

reaction | equation | compartment | EC | gene rule | PMID
AALDH: Aryl alcohol dehydrogenase | NADH + Phenylacetaldehyde <=> NAD+ + Phenylethyl alcohol | cytosol | - | k141_87_84 | -
ADSELR: Phosphoadenylyl selenate reductase  thioredoxin | 3'-Phosphoadenylylselenate + Reduced thioredoxin => 2 H+ + Adenosine 3',5'-bisphosphate + Selenite + Oxidized thioredoxin | cytosol | - | k141_65_69 | -
AHMMPS2: Phosphomethylpyrimidine synthase | 5-amino-1-(5-phospho-D-ribosyl)imidazole + S-Adenosyl-L-methionine => 4-Amino-2-methyl-5-phosphomethylpyrimidine + Carbon monoxide + 5'-Deoxyadenosine + Formate + H+ + L-Methionine | cytosol | - | k141_10_102 | -
AHMMPDPT: 4-amino-5-hydroxymethyl-2-methylpyrimidine 5-phosphotransferase (ATP) | 4-Amino-2-methyl-5-phosphomethylpyrimidine + ATP => 2-Methyl-4-amino-5-hydroxymethylpyrimidine diphosphate + ADP + H+ | cytosol | - | - | -
Growth: Biomass reaction | 0.000223 10-Formyltetrahydrofolate + 0.513689 L-Alanine + 0.000223 S-Adenosyl-L-methionine + 0.295792 L-Arginine + 0.241055 L-Asparagine + 0.241055 L-Aspartate + 54.1248 ATP + 0.005205 Calcium + 0.005205 Chloride + 0.000576 CoA + 0.0001 Co2+ + 0.133508 CTP + 0.000709 Copper + 0.09158 L-Cysteine + 0.026166 DATP + 0.027017 DCTP + 0.027017 DGTP + 0.026166 DTTP + 0.000223 FAD + 0.006715 Fe2+ + 0.007808 Iron (Fe3+) + 0.26316 L-Glutamine + 0.26316 L-Glutamate + 0.612638 Glycine + 0.215096 GTP + 48.6015 H2O + 0.094738 L-Histidine + 0.290529 L-Isoleucine + 0.195193 Potassium + 0.450531 L-Leucine + 0.343161 L-Lysine + 0.153686 L-Methionine + 0.008675 Magnesium + 0.000223 5,10-Methylenetetrahydrofolate + 0.000691 Manganese + 0.0001 Menaquinol 8 + 0.001831 NAD+ + 0.000447 NADP+ + 0.185265 L-Phenylalanine + 0.221055 L-Proline + 0.000223 Pyridoxal 5'-phosphate + 0.000223 Riboflavin C17H20N4O6 + 0.215792 L-Serine + 0.004338 Sulfate + 0.000223 5,6,7,8-Tetrahydrofolate + 0.000223 Thiamine diphosphate + 0.253687 L-Threonine + 0.056843 L-Tryptophan + 0.137896 L-Tyrosine + 0.1 Undecaprenyl-diphospho-N-acetylmuramoyl-(N-acetylglucosamine)-L-ala-D-glu-meso-2,6-diaminopimeloyl-D-ala-D-ala + 0.144104 UTP + 0.423162 L-Valine + 0.000341 Zinc => 53.95 ADP + 53.95 H+ + 53.9457 Phosphate + 0.773903 Diphosphate | cytosol | - | - | -
ANSN: Anthranilate synthase (NH3) | Chorismate + Ammonia => Anthranilate + H2O + Pyruvate | cytosol | - | k141_176_17 and k141_176_18 | -
ACLSa_1: Pyruvate acetaldehydetransferase (decarboxylating) | 2 H+ + Pyruvate + Thiamine diphosphate => 2-(alpha-Hydroxyethyl)thiamine diphosphate + CO2 | cytosol | - | k141_98_15 | -
ACHBS2: 2-aceto-2-hydroxybutanoate synthase | 2-(alpha-Hydroxyethyl)thiamine diphosphate + 2-Oxobutanoate => (S)-2-Aceto-2-hydroxybutanoate + H+ + Thiamine diphosphate | cytosol | - | k141_98_15 | -
PDC | 2-(alpha-Hydroxyethyl)thiamine diphosphate <=> Acetaldehyde + Thiamine diphosphate | cytosol | - | - | -
ACLSb_1: Acetolactate synthase | 2-(alpha-Hydroxyethyl)thiamine diphosphate + Pyruvate => (S)-2-Acetolactate + H+ + Thiamine diphosphate | cytosol | - | k141_98_15 | -
ALAD_L2: L-alanine dehydrogenase | 2 H+ + NADH + Ammonia + Pyruvate => L-Alanine + H2O + NAD+ | cytosol | - | k141_40_26 | -
ASPO5_2: L-aspartate oxidase (deaminating; oxaloacetate) | L-Aspartate + H2O + O2 => Hydrogen peroxide + H+ + Ammonia + Oxaloacetate | cytosol | - | k141_57_153 | -
CATpp: Catalase  periplasm | 2 Hydrogen peroxide => 2 H2O + O2 | periplasm | - | k141_172_68 | -
CTPS1_2: CTP synthase (NH3) | ATP + Ammonia + UTP => ADP + CTP + H+ + Phosphate | cytosol | - | k141_128_57 | -
FGFT | N2-Formyl-N1-(5-phospho-D-ribosyl)glycinamide + 2 H+ + 5,6,7,8-Tetrahydrofolate => N1-(5-Phospho-D-ribosyl)glycinamide + H2O + 5,10-Methenyltetrahydrofolate | cytosol | - | k141_64_105 | -
FLDR: Flavodoxin reductase (NADPH) | Flavodoxin (oxidized) - obsolete + H+ + NADPH => Flavodoxin (reduced) - obsolete + NADP+ | cytosol | 1.19.1.1 | k141_32_3 or k141_53_82 | -
FRDx: Fumarate reductase NADH | Fumarate + H+ + NADH => NAD+ + Succinate | cytosol | - | k141_11_84 | -
GALM: Aldose 1 epimerase | D-Galactose <=> Alpha D galactose | cytosol | - | k141_175_49 | -
GALK2: Galactokinase | Alpha D galactose + ATP => ADP + Alpha-D-Galactose 1-phosphate + H+ | cytosol | - | k141_175_47 | -
GLNS_1: Glutamine synthetase | ATP + L-Glutamate + Ammonia => ADP + L-Glutamine + Phosphate | cytosol | - | k141_120_30 or k141_152_21 | -
GLUTRS_2: Glutamyl tRNA synthetase | ATP + L-Glutamate + TRNA (Glu) => AMP + L-Glutamyl-tRNA(Glu) + Diphosphate | cytosol | - | k141_60_36 | -
GOR1: Glycine oxidoreductase (NADH) | Glyoxylate + 2 H+ + NADH + Ammonia => Glycine + H2O + NAD+ | cytosol | - | k141_40_26 | -
HISTDa_1: Histidinol dehydrogenase | L-Histidinol + NAD+ => 2 H+ + L-Histidinal + NADH | cytosol | - | k141_10_13 | -
HISTDb_1: Histidinal dehydrogenase | H2O + L-Histidinal + NAD+ => H+ + L-Histidine + NADH | cytosol | - | k141_10_13 | -
MECDPDH3_syn: 2C-methyl-D-erythritol 2,4 cyclodiphosphate dehydratase (FRDX) | 2-C-methyl-D-erythritol 2,4-cyclodiphosphate + 2 Reduced ferredoxin + H+ => 2 Oxidized ferredoxin + 1-hydroxy-2-methyl-2-(E)-butenyl 4-diphosphate + H2O | cytosol | - | k141_148_12 | -
NADHPO: NADH peroxidase | Hydrogen peroxide + H+ + NADH => 2 H2O + NAD+ | cytosol | 1.11.1.1 | k141_106_27 or (k141_4_33 and k141_4_34) | -
NOX: NADH oxidase | H+ + NADH + O2 => Hydrogen peroxide + NAD+ | cytosol | 1.6.3.1, 1.6.3.3 | k141_106_27 | -
NPHSa: Naphthoate synthase a | H+ + O-Succinylbenzoyl-CoA => 1,4-Dihydroxy-2-naphthoyl-CoA + H2O | cytosol | - | k141_17_83 | -
NPHSb: Naphthoate synthase b | 1,4-Dihydroxy-2-naphthoyl-CoA + H2O => CoA + 1,4-Dihydroxy-2-naphthoate + H+ | cytosol | - | - | -
PDX5PSa: Pyrodoxine-5-phosphate synthase a | NAD+ + O-Phospho-4-hydroxy-L-threonine => 2-Amino-3-oxo-4-phosphonooxybutyrate + H+ + NADH | cytosol | - | k141_40_6 | -
PDX5PSb: Pyrodoxine-5-phosphate synthase b | 2-Amino-3-oxo-4-phosphonooxybutyrate + H+ => 3-Amino-2-oxopropyl phosphate + CO2 | cytosol | - | - | -
PDX5PSc: Pyrodoxine-5-phosphate synthase c | 3-Amino-2-oxopropyl phosphate + 1-deoxy-D-xylulose 5-phosphate <=> 2 H2O + H+ + Pyridoxine 5'-phosphate + Phosphate | cytosol | - | k141_134_24 | -
PREN: Prenyl transferase | Farnesyl diphosphate + 4 Isopentenyl diphosphate => All-trans-Heptaprenyl diphosphate + 4 Diphosphate | cytosol | - | k141_57_55 | -
THRD_L_1: L-threonine deaminase | L-Threonine => 2-Oxobutanoate + H+ + Ammonia | cytosol | - | k141_11_54 | -
TRPS3_1: Tryptophan synthase | C'-(3-Indolyl)-glycerol 3-phosphate => Glyceraldehyde 3-phosphate + Indole | cytosol | - | k141_176_13 and k141_176_19 | -
TRPS2_1: Tryptophan synthase | Indole + L-Serine <=> H2O + L-Tryptophan | cytosol | - | k141_176_13 and k141_176_19 | -
araphe3: Aromatic amino acid aminotransferase phenylalanine | Indolepyruvate + L-Phenylalanine <=> Phenylpyruvate + L-Tryptophan | cytosol | - | k141_65_76 | -
araphe1: Aromatic amino acid aminotransferase phenylalanine | 4-Methyl-2-oxopentanoate + L-Phenylalanine <=> L-Leucine + Phenylpyruvate | cytosol | - | k141_65_76 | -
aratry1: Aromatic amino acid aminotransferase tryptophan | 4-Methyl-2-oxopentanoate + L-Tryptophan <=> Indolepyruvate + L-Leucine | cytosol | - | k141_65_76 | -
aratry2: Aromatic amino acid aminotransferase tryptophan | (S)-3-Methyl-2-oxopentanoate + L-Tryptophan <=> L-Isoleucine + Indolepyruvate | cytosol | - | k141_65_76 | -
araphe2: Aromatic amino acid aminotransferase phenylalanine | (S)-3-Methyl-2-oxopentanoate + L-Phenylalanine <=> L-Isoleucine + Phenylpyruvate | cytosol | - | k141_65_76 | -
aratyr2: Aromatic amino acid aminotransferase tyrosine | (S)-3-Methyl-2-oxopentanoate + L-Tyrosine <=> 3-(4-Hydroxyphenyl)pyruvate + L-Isoleucine | cytosol | - | k141_65_76 | -
aratyr1: Aromatic amino acid aminotransferase tyrosine | 4-Methyl-2-oxopentanoate + L-Tyrosine <=> 3-(4-Hydroxyphenyl)pyruvate + L-Leucine | cytosol | - | k141_65_76 | -
aratyr3: Aromatic amino acid aminotransferase tyrosine | Phenylpyruvate + L-Tyrosine <=> 3-(4-Hydroxyphenyl)pyruvate + L-Phenylalanine | cytosol | - | k141_65_76 | -
aratyr4: Aromatic amino acid aminotransferase tyrosine | Indolepyruvate + L-Tyrosine <=> 3-(4-Hydroxyphenyl)pyruvate + L-Tryptophan | cytosol | - | k141_65_76 | -

Genes: k141_87_84, k141_98_15, k141_65_69, k141_10_102, k141_40_26, k141_176_17, k141_176_18, k141_57_153, k141_172_68, k141_128_57, k141_64_105, k141_32_3, k141_53_82, k141_11_84, k141_175_47, k141_175_49, k141_120_30, k141_152_21, k141_60_36, k141_10_13, k141_148_12, k141_106_27, k141_4_33, k141_4_34, k141_17_83, k141_40_6, k141_134_24, k141_57_55, k141_11_54, k141_176_13, k141_176_19, k141_65_76